Alternate Carbon Metabolism in Psychrobacter arcticus 273-4
Subsystem of KBase model GCF_000012305.1, a genome-scale metabolic model of Psychrobacter arcticus 273-4. It holds 3 reactions and 3 genes.
The model file names no subsystems; reactions are grouped by the subsystem or pathway that their identifiers have in BiGG, VMH, KEGG or MetaCyc, so a group may be only a fragment of its pathway.

- Glycolate + Ubiquinone-8 ⇌ Glyoxalate + Ubiquinol-8 in the cytosol. Glycolate oxidase, encoded by PSYC_RS08565 and PSYC_RS08570 and PSYC_RS08560.
- Glycolate + Menaquinone 8 → Glyoxalate + Menaquinol 8 in the cytosol. Glycolate oxidase, encoded by PSYC_RS08570 and PSYC_RS08565 and PSYC_RS08560.
- Glycolate + 2-Demethylmenaquinone 8 → Glyoxalate + 2-Demethylmenaquinol 8 in the cytosol. Glycolate oxidase, encoded by PSYC_RS08570 and PSYC_RS08565 and PSYC_RS08560.

Genes: PSYC_RS08565, PSYC_RS08570, PSYC_RS08560